One subsystem of EMBL GEMs Mameliella alba CGMCC 1 7290, a genome-scale metabolic model of Mameliella alba CGMCC 1 7290: 3 reactions and 2 genes.
The model file names no subsystems; reactions are grouped by the subsystem or pathway that their identifiers have in BiGG, VMH, KEGG or MetaCyc, so a group may be only a fragment of its pathway.

1. L-2,3,4,5-tetrahydrodipicolinate N2-acetyltransferase, EC 2.3.1.89
   Acetyl-CoA + H2O + 2,3,4,5-Tetrahydrodipicolinate => CoA + N-Acetyl-L-2-amino-6-oxopimelate  (cytosol)
   Genes: WP_043141690.1

2. E N-acetyl-L,L-diaminopimelate aminotransferase, EC 2.6.1.-
   L-Glutamate + N-Acetyl-L-2-amino-6-oxopimelate <=> 2-Oxoglutarate + N6-Acetyl-LL-2,6-diaminoheptanedioate  (cytosol)
   Genes: WP_043136613.1

3. N-acetyl-L,L-diaminopimelate deacetylase, EC 3.5.1.47
   H2O + N6-Acetyl-LL-2,6-diaminoheptanedioate <=> LL-2,6-Diaminoheptanedioate + Acetate  (cytosol)

Subsystem: Lysine biosynthesis